N-Glycan biosynthesis in Frateuria aurantia (strain ATCC 33424 / DSM 6220 / NBRC 3245 / NCIMB 13370)
Subsystem of Path2Models BMID000000140422, a genome-scale metabolic model of Frateuria aurantia (strain ATCC 33424 / DSM 6220 / NBRC 3245 / NCIMB 13370). It holds 1 reaction and 1 gene.
The model assigns no subsystems; reactions are grouped by the KEGG pathway of their KEGG reaction, so a group may be only a fragment of its pathway. Arrows are two-way because the pipeline did not curate directions.

1. GDPmannose:dolichyl-phosphate O-beta-D-mannosyltransferase (MNXR59218_i), EC 2.4.1.83
   H(+) + GDP-alpha-D-mannose + Dolichyl phosphate <=> Dolichyl phosphate D-mannose + GDP(2-)  (intracellular)
   Genes: Fraau_3096